Pathway: Citrate cycle (TCA cycle) - Pseudomonas sp. SD17-1
KEGG pathway psdd00020
Organism: Pseudomonas sp. SD17-1 (Prokaryotes > Bacteria > other Gammaproteobacteria > Pseudomonas)
Projected from a reference pathway through KEGG orthologs, so not all of it need apply to this organism.
Only part of this genome's gene assignments is listed here.
Class: Metabolism > Carbohydrate metabolism

## Citrate cycle, first carbon oxidation, oxaloacetate => 2-oxoglutarate (module M00010, complete in this genome)
1) Oxaloacetate + Acetyl-CoA <=> Citrate. Citrate + CoA <=> Acetyl-CoA + H2O + Oxaloacetate (R00351, EC 2.3.3.5). Catalysed by 2-methylcitrate synthase: prpC (N0B28_09170).
2) Citrate <=> Isocitrate. Citrate <=> cis-Aconitate + H2O (R01325, EC 4.2.1.3). Catalysed by aconitate hydratase 2 / 2-methylisocitrate dehydratase: acnB (N0B28_09190). Then: Isocitrate <=> cis-Aconitate + H2O (R01900, EC 4.2.1.3). Catalysed by aconitate hydratase 2 / 2-methylisocitrate dehydratase: acnB. Alternatively: Citrate <=> Isocitrate (R01324, EC 4.2.1.3). Catalysed by aconitate hydratase 2 / 2-methylisocitrate dehydratase: acnB.
3) Isocitrate => 2-Oxoglutarate. Reaction R01899 then R00268 or R00267 or R00709.

## Further reactions
- [Dihydrolipoyllysine-residue succinyltransferase] S-succinyldihydrolipoyllysine <=> Succinyl-CoA + Enzyme N6-(dihydrolipoyl)lysine. Succinyl-CoA + Enzyme N6-(dihydrolipoyl)lysine <=> CoA + [Dihydrolipoyllysine-residue succinyltransferase] S-succinyldihydrolipoyllysine (R02570, EC 2.3.1.61). Catalysed by 2-oxoglutarate dehydrogenase E2 component (dihydrolipoamide succinyltransferase): odhB (N0B28_08840).
- Enzyme N6-(dihydrolipoyl)lysine <=> Enzyme N6-(lipoyl)lysine. Enzyme N6-(dihydrolipoyl)lysine + NAD+ <=> Enzyme N6-(lipoyl)lysine + NADH + H+ (R07618, EC 1.8.1.4). Catalysed by dihydrolipoyl dehydrogenase: lpdA (N0B28_07725), lpdA (N0B28_08845), lpdA (N0B28_26120).
- Succinyl-CoA <=> Succinate. ATP + Succinate + CoA <=> ADP + Orthophosphate + Succinyl-CoA (R00405, EC 6.2.1.5). Catalysed by succinyl-CoA synthetase alpha subunit: sucD (N0B28_08855); succinyl-CoA synthetase beta subunit: sucC (N0B28_08850).
- Pyruvate + Thiamin diphosphate => 2-(alpha-Hydroxyethyl)thiamine diphosphate. Pyruvate + Thiamin diphosphate <=> 2-(alpha-Hydroxyethyl)thiamine diphosphate + CO2 (R00014, EC 1.2.4.1). Catalysed by pyruvate dehydrogenase E1 component: aceE (N0B28_24265).
- 2-(alpha-Hydroxyethyl)thiamine diphosphate + Enzyme N6-(lipoyl)lysine <=> [Dihydrolipoyllysine-residue acetyltransferase] S-acetyldihydrolipoyllysine + Thiamin diphosphate (R03270, EC 1.2.4.1). Catalysed by pyruvate dehydrogenase E1 component: aceE.

## Modules complete in this genome
- Citrate cycle, first carbon oxidation, oxaloacetate => 2-oxoglutarate (M00010)
- Citrate cycle, second carbon oxidation, 2-oxoglutarate => oxaloacetate (M00011)
- Methylcitrate cycle (M00982)
